iRJ1321_auto (svooss/iSO1949_N_oceanica-GEM): Lipid metabolism: Fatty acid biosynthesis
Organism: an organism or community that the file does not name
112 reactions and 48 genes.

1. acyl-CoA oxidase, EC 1.3.3.6
   Oxygen + Octanoyl-CoA ⇌ Hydrogen peroxide + trans-oct-2-enoyl-CoA  (mitochondrion)
   Genes: Naga_100077g15 or Naga_100026g60

2. malonyl-coa:[acyl-carrier-protein] s-malonyltransferase/ malonyl-coa:acp-trans-acylase, EC 2.3.1.39
   Acyl-carrier protein + Malonyl coenzyme A ⇌ Coenzyme A + Malonyl-[acyl-carrier protein]  (mitochondrion)
   Genes: Naga_103117g1 or Naga_102909g1 or Naga_102381g1 or Naga_102303g1 or Naga_101811g1 or Naga_100046g34

3. long-chain-fatty-acid-CoA ligase, EC 6.2.1.3
   Adenosine 5-triphosphate + Coenzyme A + decanoate ⇌ Adenosine 5-monophosphate + Diphosphate + decanoyl-CoA  (cytoplasm)
   Genes: Naga_100014g59 or Naga_101051g1 or Naga_100158g20 or Naga_101811g1 or Naga_102303g1 or Naga_102381g1 or Naga_102909g1 or Naga_103117g1 or Naga_100012g66 or Naga_100713g1 or Naga_100649g1 or Naga_100021g41 or Naga_100025g40

4. long-chain-fatty-acid-CoA ligase, EC 6.2.1.3
   Adenosine 5-triphosphate + Coenzyme A + decanoate ⇌ Diphosphate + Adenosine 5-monophosphate + decanoyl-CoA  (mitochondrion)
   Genes: Naga_100014g59 or Naga_101051g1 or Naga_100158g20 or Naga_101811g1 or Naga_102303g1 or Naga_102381g1 or Naga_102909g1 or Naga_103117g1 or Naga_100012g66 or Naga_100713g1 or Naga_100649g1 or Naga_100021g41 or Naga_100025g40

5. oleoyl-[acyl-carrier-protein] hydrolase, EC 3.1.2.14
   Water + Octadecenoyl-[acyl-carrier protein] → Proton + Acyl-carrier protein + (9Z)-Octadecenoic acid  (cytoplasm)
   Genes: Naga_100211g2 or Naga_100884g2 or Naga_100011g47 or Naga_100086g24

6. malonyl-coa:[acyl-carrier-protein] s-malonyltransferase/ malonyl-coa:acp-trans-acylase, EC 2.3.1.39
   Acyl-carrier protein + Malonyl coenzyme A ⇌ Coenzyme A + Malonyl-[acyl-carrier protein]  (cytoplasm)
   Genes: Naga_103117g1 or Naga_102909g1 or Naga_102381g1 or Naga_102303g1 or Naga_101811g1 or Naga_100046g34

7. 3-oxoacyl-[acyl-carrier-protein] synthase (n-C14:0), EC 2.3.1.41
   Proton + Malonyl-[acyl-carrier protein] + dodecanoyl-[acyl-carrier protein] → Carbon dioxide + Acyl-carrier protein + 3-Oxotetradecanoyl-[acyl-carrier protein]  (cytoplasm)
   Genes: Naga_100093g2 or Naga_100001g49 or Naga_100007g48 or Naga_100028g49

8. 3-oxoacyl-[acyl-carrier-protein] reductase (n-c16:0), EC 1.1.1.100
   Proton + Reduced nicotinamide adenine dinucleotide phosphate + 3-Oxotetradecanoyl-[acyl-carrier protein] → Nicotinamide adenine dinucleotide phosphate + (3R)-3-Hydroxytetradecanoyl-[acyl-carrier protein]  (cytoplasm)
   Genes: Naga_100024g16 or Naga_100034g29 or Naga_100144g2 or Naga_100037g12 or Naga_100005g136 or Naga_100265g3 or Naga_100148g2 or Naga_100016g70 or Naga_100966g2 or Naga_102202g1 or Naga_102381g1

9. 3-hydroxyacyl-[acyl-carrier-protein] dehydratase (n-c16:0), EC 4.2.1.59
   (3R)-3-Hydroxytetradecanoyl-[acyl-carrier protein] ⇌ Water + trans-Tetradec-2-enoyl-[acyl-carrier protein]  (cytoplasm)
   Genes: Naga_100113g7

10. enoyl-[acyl-carrier-protein] reductase (nadph, re-specific), EC 1.3.1.39
   Proton + Reduced nicotinamide adenine dinucleotide phosphate + trans-Tetradec-2-enoyl-[acyl-carrier protein] ⇌ Nicotinamide adenine dinucleotide phosphate + Myristoyl-[acyl-carrier protein]  (cytoplasm)
   Genes: Naga_101053g1

11. beta-ketoacyl-[acyl-carrier-protein] synthase i, EC 2.3.1.41
   Proton + Myristoyl-[acyl-carrier protein] + Malonyl coenzyme A → Carbon dioxide + Coenzyme A + 3-Oxohexadecanoyl-[acyl-carrier protein]  (cytoplasm)
   Genes: Naga_100093g2 or Naga_100001g49 or Naga_100007g48 or Naga_100028g49 or Naga_100002g173

12. 3-oxoacyl-[acyl-carrier-protein] reductase, EC 1.1.1.100
   Proton + Reduced nicotinamide adenine dinucleotide phosphate + 3-Oxohexadecanoyl-[acyl-carrier protein] ⇌ Nicotinamide adenine dinucleotide phosphate + (3R)-3-Hydroxypalmitoyl-[acyl-carrier protein]  (cytoplasm)
   Genes: Naga_100024g16 or Naga_100034g29 or Naga_100144g2 or Naga_100037g12 or Naga_100005g136 or Naga_100265g3 or Naga_100148g2 or Naga_100016g70 or Naga_100966g2 or Naga_102202g1 or Naga_102381g1

13. 3-hydroxyacyl-[acyl-carrier-protein] dehydratase, EC 4.2.1.59
   (3R)-3-Hydroxypalmitoyl-[acyl-carrier protein] ⇌ Water + trans-Hexadec-2-enoyl-[acyl-carrier protein]  (cytoplasm)
   Genes: Naga_100113g7

14. enoyl-[acyl-carrier-protein] reductase (nadh), EC 1.3.1.9
   Proton + Reduced nicotinamide adenine dinucleotide + trans-Hexadec-2-enoyl-[acyl-carrier protein] → Nicotinamide adenine dinucleotide + hexadecanoyl-[acp]  (cytoplasm)
   Genes: Naga_100001g171 or Naga_101525g2 or Naga_101053g1

15. beta-ketoacyl-[acyl-carrier-protein] synthase i, EC 2.3.1.41
   Proton + Malonyl coenzyme A + hexadecanoyl-[acp] → Carbon dioxide + Coenzyme A + 3-Oxooctadecanoyl-[acp]  (cytoplasm)
   Genes: Naga_100093g2 or Naga_100001g49 or Naga_100007g48 or Naga_100028g49 or Naga_100002g173

16. 3-oxoacyl-[acyl-carrier-protein] reductase  (n-c18:0), EC 1.1.1.100
   Proton + Reduced nicotinamide adenine dinucleotide phosphate + 3-Oxooctadecanoyl-[acp] → Nicotinamide adenine dinucleotide phosphate + (R)-3-Hydroxyoctadecanoyl-[acyl-carrier protein]  (cytoplasm)
   Genes: Naga_100024g16 or Naga_100034g29 or Naga_100144g2 or Naga_100037g12 or Naga_100005g136 or Naga_100265g3 or Naga_100148g2 or Naga_100016g70 or Naga_100966g2 or Naga_102202g1 or Naga_102381g1

17. oleoyl-[acyl-carrier-protein] hydrolase[n-c16:0], EC 3.1.2.14
   Water + hexadecanoyl-[acp] → Proton + Acyl-carrier protein + Hexadecanoic acid  (cytoplasm)
   Genes: Naga_100211g2 or Naga_100884g2 or Naga_100011g47 or Naga_100086g24

18. beta-ketoacyl-[acyl-carrier-protein] synthase i, EC 2.3.1.41
   Proton + Malonyl-[acyl-carrier protein] + Myristoyl-[acyl-carrier protein] → Carbon dioxide + Acyl-carrier protein + 3-Oxohexadecanoyl-[acyl-carrier protein]  (cytoplasm)
   Genes: Naga_100002g173

19. oleoyl-[acyl-carrier-protein] hydrolase, EC 3.1.2.14
   Water + Myristoyl-[acyl-carrier protein] → Proton + Acyl-carrier protein + Tetradecanoate  (cytoplasm)
   Genes: Naga_100211g2 or Naga_100884g2 or Naga_100011g47 or Naga_100086g24

20. Long-chain acyl-CoA synthetase (n-C14 0), EC 6.2.1.3
   Adenosine 5-triphosphate + Coenzyme A + Tetradecanoate → Adenosine 5-monophosphate + Diphosphate + myristoyl-CoA  (cytoplasm)
   Genes: Naga_100025g40 or Naga_100021g41 or Naga_100649g1 or Naga_100713g1 or Naga_100012g66 or Naga_103117g1 or Naga_102909g1 or Naga_102381g1 or Naga_102303g1 or Naga_101811g1 or Naga_100158g20 or Naga_101051g1 or Naga_100014g59

21. hexanoyl-[acyl-carrier protein]:malonyl-[acyl-carrier-protein] C-acyltransferase (decarboxylating), EC 2.3.1.41
   Proton + Malonyl-[acyl-carrier protein] + Hexanoyl-[acyl-carrier protein] → Carbon dioxide + Acyl-carrier protein + 3-Oxooctanoyl-[acyl-carrier protein]  (cytoplasm)
   Genes: Naga_100093g2 or Naga_100001g49 or Naga_100007g48 or Naga_100028g49

22. 3-oxoacyl-[acyl-carrier-protein] reductase (n-c8:0), EC 1.1.1.100
   Proton + Reduced nicotinamide adenine dinucleotide phosphate + 3-Oxooctanoyl-[acyl-carrier protein] ⇌ Nicotinamide adenine dinucleotide phosphate + (3R)-3-Hydroxyoctanoyl-[acyl-carrier protein]  (cytoplasm)
   Genes: Naga_100024g16 or Naga_100034g29 or Naga_100144g2 or Naga_100037g12 or Naga_100005g136 or Naga_100265g3 or Naga_100148g2 or Naga_100016g70 or Naga_100966g2 or Naga_102202g1 or Naga_102381g1

23. 3-hydroxyacyl-[acyl-carrier-protein] dehydratase (n-c8:0), EC 4.2.1.59
   (3R)-3-Hydroxyoctanoyl-[acyl-carrier protein] → Water + trans-Oct-2-enoyl-[acyl-carrier protein]  (cytoplasm)
   Genes: Naga_100113g7

24. enoyl-[acyl-carrier-protein] reductase (nadh)[n-c8:0], EC 1.3.1.9
   Proton + Reduced nicotinamide adenine dinucleotide + trans-Oct-2-enoyl-[acyl-carrier protein] → Nicotinamide adenine dinucleotide + Octanoyl-[acyl-carrier protein]  (cytoplasm)
   Genes: Naga_100001g171 or Naga_101525g2 or Naga_101053g1

25. beta-ketoacyl-[acyl-carrier-protein] synthase i, EC 2.3.1.41
   Proton + Octanoyl-[acyl-carrier protein] + Malonyl coenzyme A → Carbon dioxide + Coenzyme A + 3-Oxodecanoyl-[acyl-carrier protein]  (cytoplasm)
   Genes: Naga_100093g2 or Naga_100001g49 or Naga_100007g48 or Naga_100028g49 or Naga_100002g173

26. 3-oxoacyl-[acyl-carrier-protein] reductase (n-c10:0), EC 1.1.1.100
   Proton + Reduced nicotinamide adenine dinucleotide phosphate + 3-Oxodecanoyl-[acyl-carrier protein] ⇌ Nicotinamide adenine dinucleotide phosphate + (3R)-3-Hydroxydecanoyl-[acyl-carrier protein]  (cytoplasm)
   Genes: Naga_100024g16 or Naga_100034g29 or Naga_100144g2 or Naga_100037g12 or Naga_100005g136 or Naga_100265g3 or Naga_100148g2 or Naga_100016g70 or Naga_100966g2 or Naga_102202g1 or Naga_102381g1

27. 3-hydroxyacyl-[acyl-carrier-protein] dehydratase, EC 4.2.1.59
   (3R)-3-Hydroxydecanoyl-[acyl-carrier protein] ⇌ Water + trans-Dec-2-enoyl-[acyl-carrier protein]  (cytoplasm)
   Genes: Naga_100113g7

28. enoyl-[acyl-carrier-protein] reductase (nadh), EC 1.3.1.9
   Proton + Reduced nicotinamide adenine dinucleotide + trans-Dec-2-enoyl-[acyl-carrier protein] → Nicotinamide adenine dinucleotide + decanoyl-[acp]  (cytoplasm)
   Genes: Naga_100001g171 or Naga_101525g2 or Naga_101053g1

29. Decanoyl-[acyl-carrier protein]:malonyl-[acyl-carrier-protein] C-acyltransferase (decarboxylating), EC 2.3.1.41
   Proton + Malonyl-[acyl-carrier protein] + decanoyl-[acp] → Carbon dioxide + Acyl-carrier protein + 3-Oxododecanoyl-[acyl-carrier protein]  (cytoplasm)
   Genes: Naga_100093g2 or Naga_100001g49 or Naga_100007g48 or Naga_100028g49

30. 3-oxoacyl-[acyl-carrier-protein] reductase (n-c12:0), EC 1.1.1.100
   Proton + Reduced nicotinamide adenine dinucleotide phosphate + 3-Oxododecanoyl-[acyl-carrier protein] ⇌ Nicotinamide adenine dinucleotide phosphate + (R)-3-Hydroxydodecanoyl-[acyl-carrier protein]  (cytoplasm)
   Genes: Naga_100024g16 or Naga_100034g29 or Naga_100144g2 or Naga_100037g12 or Naga_100005g136 or Naga_100265g3 or Naga_100148g2 or Naga_100016g70 or Naga_100966g2 or Naga_102202g1 or Naga_102381g1

31. 3-hydroxyacyl-[acyl-carrier-protein] dehydratase (n-c12:0), EC 4.2.1.59
   (R)-3-Hydroxydodecanoyl-[acyl-carrier protein] ⇌ Water + trans-Dodec-2-enoyl-[acyl-carrier protein]  (cytoplasm)
   Genes: Naga_100113g7

32. enoyl-[acyl-carrier-protein] reductase (nadh)[n-c12:0], EC 1.3.1.9
   Proton + Reduced nicotinamide adenine dinucleotide + trans-Dodec-2-enoyl-[acyl-carrier protein] → Nicotinamide adenine dinucleotide + dodecanoyl-[acyl-carrier protein]  (cytoplasm)
   Genes: Naga_100001g171 or Naga_101525g2 or Naga_101053g1

33. beta-ketoacyl-[acyl-carrier-protein] synthase i, EC 2.3.1.41
   Proton + Malonyl coenzyme A + dodecanoyl-[acyl-carrier protein] → Carbon dioxide + Coenzyme A + 3-Oxotetradecanoyl-[acyl-carrier protein]  (cytoplasm)
   Genes: Naga_100093g2 or Naga_100001g49 or Naga_100007g48 or Naga_100028g49 or Naga_100002g173

34. enoyl-[acyl-carrier-protein] reductase (nadph, re-specific)[n-c12:0], EC 1.3.1.39
   Proton + Reduced nicotinamide adenine dinucleotide phosphate + trans-Dodec-2-enoyl-[acyl-carrier protein] → Nicotinamide adenine dinucleotide phosphate + dodecanoyl-[acyl-carrier protein]  (cytoplasm)
   Genes: Naga_101053g1

35. beta-ketoacyl-[acyl-carrier-protein] synthase i, EC 2.3.1.41
   Proton + Malonyl coenzyme A + decanoyl-[acp] → Carbon dioxide + Coenzyme A + 3-Oxododecanoyl-[acyl-carrier protein]  (cytoplasm)
   Genes: Naga_100093g2 or Naga_100001g49 or Naga_100007g48 or Naga_100028g49 or Naga_100002g173

36. enoyl-[acyl-carrier-protein] reductase (nadph, re-specific), EC 1.3.1.9
   Proton + Reduced nicotinamide adenine dinucleotide phosphate + trans-Dec-2-enoyl-[acyl-carrier protein] → Nicotinamide adenine dinucleotide phosphate + decanoyl-[acp]  (cytoplasm)
   Genes: Naga_101053g1

37. enoyl-[acyl-carrier-protein] reductase (nadph, re-specific)[n-c8:0], EC 1.3.1.39
   Proton + Reduced nicotinamide adenine dinucleotide phosphate + trans-Oct-2-enoyl-[acyl-carrier protein] → Nicotinamide adenine dinucleotide phosphate + Octanoyl-[acyl-carrier protein]  (cytoplasm)
   Genes: Naga_101053g1

38. beta-ketoacyl-[acyl-carrier-protein] synthase i, EC 2.3.1.41
   Proton + Malonyl-[acyl-carrier protein] + Acetyl-[acyl-carrier protein] → Carbon dioxide + Acyl-carrier protein + Acetoacetyl-[acyl-carrier protein]  (cytoplasm)
   Genes: Naga_100002g173

39. 3-oxoacyl-[acyl-carrier-protein] reductase [(n-c4:0)], EC 1.1.1.100
   Proton + Reduced nicotinamide adenine dinucleotide phosphate + Acetoacetyl-[acyl-carrier protein] ⇌ Nicotinamide adenine dinucleotide phosphate + (3R)-3-Hydroxybutanoyl-[acyl-carrier protein]  (cytoplasm)
   Genes: Naga_102381g1 or Naga_102202g1 or Naga_100966g2 or Naga_100016g70 or Naga_100148g2 or Naga_100265g3 or Naga_100005g136 or Naga_100037g12 or Naga_100144g2 or Naga_100034g29 or Naga_100024g16

40. 3-hydroxyacyl-[acyl-carrier-protein] dehydratase, EC 4.2.1.59
   (3R)-3-Hydroxybutanoyl-[acyl-carrier protein] → Water + But-2-enoyl-[acyl-carrier protein]  (cytoplasm)
   Genes: Naga_100113g7

41. enoyl-[acyl-carrier-protein] reductase (nadh), EC 1.3.1.9
   Proton + Reduced nicotinamide adenine dinucleotide + But-2-enoyl-[acyl-carrier protein] → Nicotinamide adenine dinucleotide + Butyryl-[acyl-carrier protein]  (cytoplasm)
   Genes: Naga_100001g171 or Naga_101525g2 or Naga_101053g1

42. beta-ketoacyl-[acyl-carrier-protein] synthase i, EC 2.3.1.41
   Proton + Malonyl coenzyme A + Butyryl-[acyl-carrier protein] → Carbon dioxide + Coenzyme A + 3-Oxohexanoyl-[acyl-carrier protein]  (cytoplasm)
   Genes: Naga_100093g2 or Naga_100001g49 or Naga_100007g48 or Naga_100028g49 or Naga_100002g173

43. 3-oxoacyl-[acyl-carrier-protein] reductase [(n-c6:0)], EC 1.1.1.100
   Proton + Reduced nicotinamide adenine dinucleotide phosphate + 3-Oxohexanoyl-[acyl-carrier protein] ⇌ Nicotinamide adenine dinucleotide phosphate + (R)-3-Hydroxyhexanoyl-[acyl-carrier protein]  (cytoplasm)
   Genes: Naga_100024g16 or Naga_100034g29 or Naga_100144g2 or Naga_100037g12 or Naga_100005g136 or Naga_100265g3 or Naga_100148g2 or Naga_100016g70 or Naga_100966g2 or Naga_102202g1 or Naga_102381g1

44. 3-hydroxyacyl-[acyl-carrier-protein] dehydratase  [(n-c6:0)], EC 4.2.1.59
   (R)-3-Hydroxyhexanoyl-[acyl-carrier protein] → Water + trans-Hex-2-enoyl-[acyl-carrier protein]  (cytoplasm)
   Genes: Naga_100113g7

45. enoyl-[acyl-carrier-protein] reductase (nadh)[n-c6:0], EC 1.3.1.9
   Proton + Reduced nicotinamide adenine dinucleotide + trans-Hex-2-enoyl-[acyl-carrier protein] → Nicotinamide adenine dinucleotide + Hexanoyl-[acyl-carrier protein]  (cytoplasm)
   Genes: Naga_100001g171 or Naga_101525g2 or Naga_101053g1

46. beta-ketoacyl-[acyl-carrier-protein] synthase i, EC 2.3.1.41
   Proton + Malonyl coenzyme A + Hexanoyl-[acyl-carrier protein] → Carbon dioxide + Coenzyme A + 3-Oxooctanoyl-[acyl-carrier protein]  (cytoplasm)
   Genes: Naga_100093g2 or Naga_100001g49 or Naga_100007g48 or Naga_100028g49 or Naga_100002g173

47. enoyl-[acyl-carrier-protein] reductase (nadph, re-specific)[n-c6:0], EC 1.3.1.39
   Proton + Reduced nicotinamide adenine dinucleotide phosphate + trans-Hex-2-enoyl-[acyl-carrier protein] → Nicotinamide adenine dinucleotide phosphate + Hexanoyl-[acyl-carrier protein]  (cytoplasm)
   Genes: Naga_101053g1

48. beta-ketoacyl-[acyl-carrier-protein] synthase i, EC 2.3.1.41
   Proton + Malonyl-[acyl-carrier protein] + Butyryl-[acyl-carrier protein] → Carbon dioxide + Acyl-carrier protein + 3-Oxohexanoyl-[acyl-carrier protein]  (cytoplasm)
   Genes: Naga_100002g173

49. fatty-acid synthase, EC 2.3.1.85, 2.3.1.86, 4.2.1.59
   (3R)-3-hydroxyacyl-[acyl-carrier protein] → Water + trans-2-Enoyl-[acyl-carrier protein]  (cytoplasm)
   Genes: Naga_100113g7

50. fatty-acid synthase, EC 2.3.1.85, 2.3.1.86, 4.2.1.59
   (3R)-3-hydroxyacyl-[acyl-carrier protein] → Water + trans-2-Enoyl-[acyl-carrier protein]  (chloroplast)
   Genes: Naga_100113g7

51. NanoG0759, EC 1.1.1.35
   Nicotinamide adenine dinucleotide + 22-hydroxy-3-oxochol-4-en-24-oyl-CoA → Proton + Reduced nicotinamide adenine dinucleotide + 3,22-dioxochol-4-en-24-oyl-coa  (mitochondrion)
   Genes: Naga_100713g1 or Naga_100466g3 or Naga_100116g18 or Naga_100078g17 or Naga_100268g10

52. Long-chain acyl-CoA synthetase (n-C14 0), EC 6.2.1.3
   Adenosine 5-triphosphate + Coenzyme A + Tetradecanoate → Diphosphate + Adenosine 5-monophosphate + myristoyl-CoA  (mitochondrion)
   Genes: Naga_100025g40 or Naga_100021g41 or Naga_100649g1 or Naga_100713g1 or Naga_100012g66 or Naga_103117g1 or Naga_102909g1 or Naga_102381g1 or Naga_102303g1 or Naga_101811g1 or Naga_100158g20 or Naga_101051g1 or Naga_100014g59

53. Long-chain acyl-CoA synthetase (n-C16 1), EC 6.2.1.3
   Adenosine 5-triphosphate + Coenzyme A + palmitoleate → Adenosine 5-monophosphate + Diphosphate + hexadecenoyl-CoA  (cytoplasm)
   Genes: Naga_100025g40 or Naga_100021g41 or Naga_100649g1 or Naga_100713g1 or Naga_100012g66 or Naga_103117g1 or Naga_102909g1 or Naga_102381g1 or Naga_102303g1 or Naga_101811g1 or Naga_100158g20 or Naga_101051g1 or Naga_100014g59

54. Long-chain acyl-CoA synthetase (n-C16 1), EC 6.2.1.3
   Adenosine 5-triphosphate + Coenzyme A + palmitoleate → Diphosphate + Adenosine 5-monophosphate + hexadecenoyl-CoA  (mitochondrion)
   Genes: Naga_100025g40 or Naga_100021g41 or Naga_100649g1 or Naga_100713g1 or Naga_100012g66 or Naga_103117g1 or Naga_102909g1 or Naga_102381g1 or Naga_102303g1 or Naga_101811g1 or Naga_100158g20 or Naga_101051g1 or Naga_100014g59

55. oleoyl-[acyl-carrier-protein] hydrolase[n-c18:0], EC 3.1.2.14
   Water + Stearoyl-[acyl-carrier protein] → Proton + Acyl-carrier protein + Octadecanoic acid  (cytoplasm)
   Genes: Naga_100211g2 or Naga_100884g2 or Naga_100011g47 or Naga_100086g24

56. acetate---coa ligase / acetyl-coa synthetase(cyto), EC 6.2.1.1
   Adenosine 5-triphosphate + Coenzyme A + Acetate → Adenosine 5-monophosphate + Diphosphate + Acetyl coenzyme A  (cytoplasm)
   Genes: Naga_100405g2 or Naga_101364g2 or Naga_100028g54

57. acetate---coa ligase / acetyl-coa synthetase(cyto), EC 6.2.1.1
   Adenosine 5-triphosphate + Acetate + Coenzyme A → Acetyl coenzyme A + Diphosphate + Adenosine 5-monophosphate  (chloroplast)
   Genes: Naga_100405g2 or Naga_101364g2 or Naga_100028g54

58. Acetyl transacylase, EC 2.3.1.38
   Acetyl coenzyme A + Acyl-carrier protein → Coenzyme A + Acetyl-[acyl-carrier protein]  (chloroplast)
   Genes: Naga_100174g4

59. 3-oxoacyl-[acyl-carrier-protein] synthase (C4:0 forming), EC 2.3.1.41
   Proton + Malonyl-[acyl-carrier protein] + Acetyl-[acyl-carrier protein] → Carbon dioxide + Acyl-carrier protein + Acetoacetyl-[acyl-carrier protein]  (chloroplast)
   Genes: Naga_100002g173

60. 3-oxoacyl-[acyl-carrier-protein] reductase [(n-c4:0)], EC 1.1.1.100
   Proton + Reduced nicotinamide adenine dinucleotide phosphate + Acetoacetyl-[acyl-carrier protein] ⇌ Nicotinamide adenine dinucleotide phosphate + (3R)-3-Hydroxybutanoyl-[acyl-carrier protein]  (chloroplast)
   Genes: Naga_102381g1 or Naga_102202g1 or Naga_100966g2 or Naga_100016g70 or Naga_100148g2 or Naga_100265g3 or Naga_100005g136 or Naga_100037g12 or Naga_100144g2 or Naga_100034g29 or Naga_100024g16

61. 3-hydroxyacyl-[acyl-carrier-protein] dehydratase, EC 4.2.1.59
   (3R)-3-Hydroxybutanoyl-[acyl-carrier protein] → Water + But-2-enoyl-[acyl-carrier protein]  (chloroplast)
   Genes: Naga_100113g7

62. enoyl-[acyl-carrier-protein] reductase (nadh), EC 1.3.1.9
   Proton + Reduced nicotinamide adenine dinucleotide + But-2-enoyl-[acyl-carrier protein] → Nicotinamide adenine dinucleotide + Butyryl-[acyl-carrier protein]  (chloroplast)
   Genes: Naga_100001g171 or Naga_101525g2 or Naga_101053g1

63. beta-ketoacyl-[acyl-carrier-protein] synthase i, EC 2.3.1.41
   Proton + Malonyl coenzyme A + Butyryl-[acyl-carrier protein] → Carbon dioxide + Coenzyme A + 3-Oxohexanoyl-[acyl-carrier protein]  (chloroplast)
   Genes: Naga_100093g2 or Naga_100001g49 or Naga_100007g48 or Naga_100028g49 or Naga_100002g173

64. 3-oxoacyl-[acyl-carrier-protein] reductase [(n-c6:0)], EC 1.1.1.100
   Proton + Reduced nicotinamide adenine dinucleotide phosphate + 3-Oxohexanoyl-[acyl-carrier protein] ⇌ Nicotinamide adenine dinucleotide phosphate + (R)-3-Hydroxyhexanoyl-[acyl-carrier protein]  (chloroplast)
   Genes: Naga_100024g16 or Naga_100034g29 or Naga_100144g2 or Naga_100037g12 or Naga_100005g136 or Naga_100265g3 or Naga_100148g2 or Naga_100016g70 or Naga_100966g2 or Naga_102202g1 or Naga_102381g1

65. 3-hydroxyacyl-[acyl-carrier-protein] dehydratase  [(n-c6:0)], EC 4.2.1.59
   (R)-3-Hydroxyhexanoyl-[acyl-carrier protein] → Water + trans-Hex-2-enoyl-[acyl-carrier protein]  (chloroplast)
   Genes: Naga_100113g7

66. enoyl-[acyl-carrier-protein] reductase (nadh)[n-c6:0], EC 1.3.1.9
   Proton + Reduced nicotinamide adenine dinucleotide + trans-Hex-2-enoyl-[acyl-carrier protein] → Nicotinamide adenine dinucleotide + Hexanoyl-[acyl-carrier protein]  (chloroplast)
   Genes: Naga_100001g171 or Naga_101525g2 or Naga_101053g1

67. hexanoyl-[acyl-carrier protein]:malonyl-[acyl-carrier-protein] C-acyltransferase (decarboxylating), EC 2.3.1.41
   Proton + Malonyl-[acyl-carrier protein] + Hexanoyl-[acyl-carrier protein] → Carbon dioxide + Acyl-carrier protein + 3-Oxooctanoyl-[acyl-carrier protein]  (chloroplast)
   Genes: Naga_100093g2 or Naga_100001g49 or Naga_100007g48 or Naga_100028g49

68. malonyl-coa:[acyl-carrier-protein] s-malonyltransferase/ malonyl-coa:acp-trans-acylase, EC 2.3.1.39
   Acyl-carrier protein + Malonyl coenzyme A ⇌ Coenzyme A + Malonyl-[acyl-carrier protein]  (chloroplast)
   Genes: Naga_103117g1 or Naga_102909g1 or Naga_102381g1 or Naga_102303g1 or Naga_101811g1 or Naga_100046g34

69. 3-oxoacyl-[acyl-carrier-protein] synthase (n-C14:0), EC 2.3.1.41
   Proton + Malonyl-[acyl-carrier protein] + dodecanoyl-[acyl-carrier protein] → Carbon dioxide + Acyl-carrier protein + 3-Oxotetradecanoyl-[acyl-carrier protein]  (chloroplast)
   Genes: Naga_100093g2 or Naga_100001g49 or Naga_100007g48 or Naga_100028g49

70. 3-oxoacyl-[acyl-carrier-protein] reductase (n-c16:0), EC 1.1.1.100
   Proton + Reduced nicotinamide adenine dinucleotide phosphate + 3-Oxotetradecanoyl-[acyl-carrier protein] ⇌ Nicotinamide adenine dinucleotide phosphate + (3R)-3-Hydroxytetradecanoyl-[acyl-carrier protein]  (chloroplast)
   Genes: Naga_100024g16 or Naga_100034g29 or Naga_100144g2 or Naga_100037g12 or Naga_100005g136 or Naga_100265g3 or Naga_100148g2 or Naga_100016g70 or Naga_100966g2 or Naga_102202g1 or Naga_102381g1

71. 3-hydroxyacyl-[acyl-carrier-protein] dehydratase (n-c16:0), EC 4.2.1.59
   (3R)-3-Hydroxytetradecanoyl-[acyl-carrier protein] ⇌ Water + trans-Tetradec-2-enoyl-[acyl-carrier protein]  (chloroplast)
   Genes: Naga_100113g7

72. enoyl-[acyl-carrier-protein] reductase (nadph, re-specific), EC 1.3.1.39
   Proton + Reduced nicotinamide adenine dinucleotide phosphate + trans-Tetradec-2-enoyl-[acyl-carrier protein] ⇌ Nicotinamide adenine dinucleotide phosphate + Myristoyl-[acyl-carrier protein]  (chloroplast)
   Genes: Naga_101053g1

73. beta-ketoacyl-[acyl-carrier-protein] synthase i, EC 2.3.1.41
   Proton + Myristoyl-[acyl-carrier protein] + Malonyl coenzyme A → Carbon dioxide + Coenzyme A + 3-Oxohexadecanoyl-[acyl-carrier protein]  (chloroplast)
   Genes: Naga_100093g2 or Naga_100001g49 or Naga_100007g48 or Naga_100028g49 or Naga_100002g173

74. 3-oxoacyl-[acyl-carrier-protein] reductase, EC 1.1.1.100
   Proton + Reduced nicotinamide adenine dinucleotide phosphate + 3-Oxohexadecanoyl-[acyl-carrier protein] ⇌ Nicotinamide adenine dinucleotide phosphate + (3R)-3-Hydroxypalmitoyl-[acyl-carrier protein]  (chloroplast)
   Genes: Naga_100024g16 or Naga_100034g29 or Naga_100144g2 or Naga_100037g12 or Naga_100005g136 or Naga_100265g3 or Naga_100148g2 or Naga_100016g70 or Naga_100966g2 or Naga_102202g1 or Naga_102381g1

75. 3-hydroxyacyl-[acyl-carrier-protein] dehydratase, EC 4.2.1.59
   (3R)-3-Hydroxypalmitoyl-[acyl-carrier protein] ⇌ Water + trans-Hexadec-2-enoyl-[acyl-carrier protein]  (chloroplast)
   Genes: Naga_100113g7

76. enoyl-[acyl-carrier-protein] reductase (nadh), EC 1.3.1.9
   Proton + Reduced nicotinamide adenine dinucleotide + trans-Hexadec-2-enoyl-[acyl-carrier protein] → Nicotinamide adenine dinucleotide + hexadecanoyl-[acp]  (chloroplast)
   Genes: Naga_100001g171 or Naga_101525g2 or Naga_101053g1

77. acyl-[acyl-carrier-protein] delta9-desaturase ((9Z)-n-C16:1), EC 1.14.19.2
   2 Proton + Reduced ferredoxin + Oxygen + hexadecanoyl-[acp] → Oxidized ferredoxin + 2 Water + Hexadecenoyl-[acyl-carrier protein]  (chloroplast)
   Genes: Naga_100013g52

78. hexadecenoyl-[acyl-carrier protein] hydrolase, EC 3.1.2.14
   Water + Hexadecenoyl-[acyl-carrier protein] → Proton + Acyl-carrier protein + palmitoleate  (chloroplast)
   Genes: Naga_100211g2 or Naga_100884g2 or Naga_100011g47 or Naga_100086g24

79. Long-chain acyl-CoA synthetase (n-C16 1), EC 6.2.1.3
   Adenosine 5-triphosphate + Coenzyme A + palmitoleate → Diphosphate + Adenosine 5-monophosphate + hexadecenoyl-CoA  (chloroplast)
   Genes: Naga_100025g40 or Naga_100021g41 or Naga_100649g1 or Naga_100713g1 or Naga_100012g66 or Naga_103117g1 or Naga_102909g1 or Naga_102381g1 or Naga_102303g1 or Naga_101811g1 or Naga_100158g20 or Naga_101051g1 or Naga_100014g59

80. beta-ketoacyl-[acyl-carrier-protein] synthase i, EC 2.3.1.41
   Proton + Malonyl coenzyme A + hexadecanoyl-[acp] → Carbon dioxide + Coenzyme A + 3-Oxooctadecanoyl-[acp]  (chloroplast)
   Genes: Naga_100093g2 or Naga_100001g49 or Naga_100007g48 or Naga_100028g49 or Naga_100002g173

81. 3-oxoacyl-[acyl-carrier-protein] reductase  (n-c18:0), EC 1.1.1.100
   Proton + Reduced nicotinamide adenine dinucleotide phosphate + 3-Oxooctadecanoyl-[acp] → Nicotinamide adenine dinucleotide phosphate + (R)-3-Hydroxyoctadecanoyl-[acyl-carrier protein]  (chloroplast)
   Genes: Naga_100024g16 or Naga_100034g29 or Naga_100144g2 or Naga_100037g12 or Naga_100005g136 or Naga_100265g3 or Naga_100148g2 or Naga_100016g70 or Naga_100966g2 or Naga_102202g1 or Naga_102381g1

82. 3-hydroxyacyl-[acyl-carrier-protein] dehydratase (n-c18:0), EC 4.2.1.59
   (R)-3-Hydroxyoctadecanoyl-[acyl-carrier protein] → Water + (2E)-Octadecenoyl-[acp]  (chloroplast)
   Genes: Naga_100113g7

83. enoyl-[acyl-carrier-protein] reductase (nadh)[n-c18:0], EC 1.3.1.9
   Proton + Reduced nicotinamide adenine dinucleotide + (2E)-Octadecenoyl-[acp] → Nicotinamide adenine dinucleotide + Stearoyl-[acyl-carrier protein]  (chloroplast)
   Genes: Naga_100001g171 or Naga_101525g2 or Naga_101053g1

84. stearoyl-[acyl-carrier-protein] delta9-desaturase ((9Z)-n-C18:1), EC 1.14.19.2
   2 Proton + Reduced ferredoxin + Oxygen + Stearoyl-[acyl-carrier protein] → Oxidized ferredoxin + 2 Water + Octadecenoyl-[acyl-carrier protein]  (chloroplast)
   Genes: Naga_100013g52

85. oleoyl-[acyl-carrier-protein] hydrolase, EC 3.1.2.14
   Water + Octadecenoyl-[acyl-carrier protein] → Proton + Acyl-carrier protein + (9Z)-Octadecenoic acid  (chloroplast)
   Genes: Naga_100211g2 or Naga_100884g2 or Naga_100011g47 or Naga_100086g24

86. oleoyl-[acyl-carrier-protein] hydrolase[n-c18:0], EC 3.1.2.14
   Water + Stearoyl-[acyl-carrier protein] → Proton + Acyl-carrier protein + Octadecanoic acid  (chloroplast)
   Genes: Naga_100211g2 or Naga_100884g2 or Naga_100011g47 or Naga_100086g24

87. oleoyl-[acyl-carrier-protein] hydrolase[n-c16:0], EC 3.1.2.14
   Water + hexadecanoyl-[acp] → Proton + Acyl-carrier protein + Hexadecanoic acid  (chloroplast)
   Genes: Naga_100211g2 or Naga_100884g2 or Naga_100011g47 or Naga_100086g24

88. beta-ketoacyl-[acyl-carrier-protein] synthase i, EC 2.3.1.41
   Proton + Malonyl-[acyl-carrier protein] + Myristoyl-[acyl-carrier protein] → Carbon dioxide + Acyl-carrier protein + 3-Oxohexadecanoyl-[acyl-carrier protein]  (chloroplast)
   Genes: Naga_100002g173

89. oleoyl-[acyl-carrier-protein] hydrolase, EC 3.1.2.14
   Water + Myristoyl-[acyl-carrier protein] → Proton + Acyl-carrier protein + Tetradecanoate  (chloroplast)
   Genes: Naga_100211g2 or Naga_100884g2 or Naga_100011g47 or Naga_100086g24

90. Long-chain acyl-CoA synthetase (n-C14 0), EC 6.2.1.3
   Adenosine 5-triphosphate + Coenzyme A + Tetradecanoate → Diphosphate + Adenosine 5-monophosphate + myristoyl-CoA  (chloroplast)
   Genes: Naga_100025g40 or Naga_100021g41 or Naga_100649g1 or Naga_100713g1 or Naga_100012g66 or Naga_103117g1 or Naga_102909g1 or Naga_102381g1 or Naga_102303g1 or Naga_101811g1 or Naga_100158g20 or Naga_101051g1 or Naga_100014g59

91. Decanoyl-[acyl-carrier protein]:malonyl-[acyl-carrier-protein] C-acyltransferase (decarboxylating), EC 2.3.1.41
   Proton + Malonyl-[acyl-carrier protein] + decanoyl-[acp] → Carbon dioxide + Acyl-carrier protein + 3-Oxododecanoyl-[acyl-carrier protein]  (chloroplast)
   Genes: Naga_100093g2 or Naga_100001g49 or Naga_100007g48 or Naga_100028g49

92. 3-oxoacyl-[acyl-carrier-protein] reductase (n-c12:0), EC 1.1.1.100
   Proton + Reduced nicotinamide adenine dinucleotide phosphate + 3-Oxododecanoyl-[acyl-carrier protein] ⇌ Nicotinamide adenine dinucleotide phosphate + (R)-3-Hydroxydodecanoyl-[acyl-carrier protein]  (chloroplast)
   Genes: Naga_100024g16 or Naga_100034g29 or Naga_100144g2 or Naga_100037g12 or Naga_100005g136 or Naga_100265g3 or Naga_100148g2 or Naga_100016g70 or Naga_100966g2 or Naga_102202g1 or Naga_102381g1

93. 3-hydroxyacyl-[acyl-carrier-protein] dehydratase (n-c12:0), EC 4.2.1.59
   (R)-3-Hydroxydodecanoyl-[acyl-carrier protein] ⇌ Water + trans-Dodec-2-enoyl-[acyl-carrier protein]  (chloroplast)
   Genes: Naga_100113g7

94. enoyl-[acyl-carrier-protein] reductase (nadh)[n-c12:0], EC 1.3.1.9
   Proton + Reduced nicotinamide adenine dinucleotide + trans-Dodec-2-enoyl-[acyl-carrier protein] → Nicotinamide adenine dinucleotide + dodecanoyl-[acyl-carrier protein]  (chloroplast)
   Genes: Naga_100001g171 or Naga_101525g2 or Naga_101053g1

95. fatty-acyl-ACP hydrolase (n-C12:0), EC 3.1.2.14
   Water + dodecanoyl-[acyl-carrier protein] → Proton + Acyl-carrier protein + Dodecanoate (n-C12:0)  (chloroplast)
   Genes: Naga_100011g47

96. beta-ketoacyl-[acyl-carrier-protein] synthase i, EC 2.3.1.41
   Proton + Malonyl coenzyme A + dodecanoyl-[acyl-carrier protein] → Carbon dioxide + Coenzyme A + 3-Oxotetradecanoyl-[acyl-carrier protein]  (chloroplast)
   Genes: Naga_100093g2 or Naga_100001g49 or Naga_100007g48 or Naga_100028g49 or Naga_100002g173

97. enoyl-[acyl-carrier-protein] reductase (nadph, re-specific)[n-c12:0], EC 1.3.1.39
   Proton + Reduced nicotinamide adenine dinucleotide phosphate + trans-Dodec-2-enoyl-[acyl-carrier protein] → Nicotinamide adenine dinucleotide phosphate + dodecanoyl-[acyl-carrier protein]  (chloroplast)
   Genes: Naga_101053g1

98. 3-oxoacyl-[acyl-carrier-protein] synthase (C6:0 forming), EC 2.3.1.41
   Proton + Malonyl-[acyl-carrier protein] + Butyryl-[acyl-carrier protein] → Carbon dioxide + Acyl-carrier protein + 3-Oxohexanoyl-[acyl-carrier protein]  (chloroplast)
   Genes: Naga_100002g173

99. 3-oxoacyl-[acyl-carrier-protein] reductase (n-c8:0), EC 1.1.1.100
   Proton + Reduced nicotinamide adenine dinucleotide phosphate + 3-Oxooctanoyl-[acyl-carrier protein] ⇌ Nicotinamide adenine dinucleotide phosphate + (3R)-3-Hydroxyoctanoyl-[acyl-carrier protein]  (chloroplast)
   Genes: Naga_100024g16 or Naga_100034g29 or Naga_100144g2 or Naga_100037g12 or Naga_100005g136 or Naga_100265g3 or Naga_100148g2 or Naga_100016g70 or Naga_100966g2 or Naga_102202g1 or Naga_102381g1

100. 3-hydroxyacyl-[acyl-carrier-protein] dehydratase (n-c8:0), EC 4.2.1.59
   (3R)-3-Hydroxyoctanoyl-[acyl-carrier protein] → Water + trans-Oct-2-enoyl-[acyl-carrier protein]  (chloroplast)
   Genes: Naga_100113g7

101. enoyl-[acyl-carrier-protein] reductase (nadh)[n-c8:0], EC 1.3.1.9
   Proton + Reduced nicotinamide adenine dinucleotide + trans-Oct-2-enoyl-[acyl-carrier protein] → Nicotinamide adenine dinucleotide + Octanoyl-[acyl-carrier protein]  (chloroplast)
   Genes: Naga_100001g171 or Naga_101525g2 or Naga_101053g1

102. fatty-acyl-ACP hydrolase (n-C8:0), EC 3.1.2.14
   Water + Octanoyl-[acyl-carrier protein] → Proton + Acyl-carrier protein + Octanoic acid  (chloroplast)
   Genes: Naga_100011g47

103. beta-ketoacyl-[acyl-carrier-protein] synthase i, EC 2.3.1.41
   Proton + Octanoyl-[acyl-carrier protein] + Malonyl coenzyme A → Carbon dioxide + Coenzyme A + 3-Oxodecanoyl-[acyl-carrier protein]  (chloroplast)
   Genes: Naga_100093g2 or Naga_100001g49 or Naga_100007g48 or Naga_100028g49 or Naga_100002g173

104. 3-oxoacyl-[acyl-carrier-protein] reductase (n-c10:0), EC 1.1.1.100
   Proton + Reduced nicotinamide adenine dinucleotide phosphate + 3-Oxodecanoyl-[acyl-carrier protein] ⇌ Nicotinamide adenine dinucleotide phosphate + (3R)-3-Hydroxydecanoyl-[acyl-carrier protein]  (chloroplast)
   Genes: Naga_100024g16 or Naga_100034g29 or Naga_100144g2 or Naga_100037g12 or Naga_100005g136 or Naga_100265g3 or Naga_100148g2 or Naga_100016g70 or Naga_100966g2 or Naga_102202g1 or Naga_102381g1

105. 3-hydroxyacyl-[acyl-carrier-protein] dehydratase, EC 4.2.1.59
   (3R)-3-Hydroxydecanoyl-[acyl-carrier protein] ⇌ Water + trans-Dec-2-enoyl-[acyl-carrier protein]  (chloroplast)
   Genes: Naga_100113g7

106. enoyl-[acyl-carrier-protein] reductase (nadh), EC 1.3.1.9
   Proton + Reduced nicotinamide adenine dinucleotide + trans-Dec-2-enoyl-[acyl-carrier protein] → Nicotinamide adenine dinucleotide + decanoyl-[acp]  (chloroplast)
   Genes: Naga_100001g171 or Naga_101525g2 or Naga_101053g1

107. fatty-acyl-ACP hydrolase (n-C10:0), EC 3.1.2.14
   Water + decanoyl-[acp] → Proton + Acyl-carrier protein + Decanoate (n-C10:0)  (chloroplast)
   Genes: Naga_100011g47

108. beta-ketoacyl-[acyl-carrier-protein] synthase i, EC 2.3.1.41
   Proton + Malonyl coenzyme A + decanoyl-[acp] → Carbon dioxide + Coenzyme A + 3-Oxododecanoyl-[acyl-carrier protein]  (chloroplast)
   Genes: Naga_100093g2 or Naga_100001g49 or Naga_100007g48 or Naga_100028g49 or Naga_100002g173

109. enoyl-[acyl-carrier-protein] reductase (nadph, re-specific), EC 1.3.1.9
   Proton + Reduced nicotinamide adenine dinucleotide phosphate + trans-Dec-2-enoyl-[acyl-carrier protein] → Nicotinamide adenine dinucleotide phosphate + decanoyl-[acp]  (chloroplast)
   Genes: Naga_101053g1

110. enoyl-[acyl-carrier-protein] reductase (nadph, re-specific)[n-c8:0], EC 1.3.1.39
   Proton + Reduced nicotinamide adenine dinucleotide phosphate + trans-Oct-2-enoyl-[acyl-carrier protein] → Nicotinamide adenine dinucleotide phosphate + Octanoyl-[acyl-carrier protein]  (chloroplast)
   Genes: Naga_101053g1

111. beta-ketoacyl-[acyl-carrier-protein] synthase i, EC 2.3.1.41
   Proton + Malonyl coenzyme A + Hexanoyl-[acyl-carrier protein] → Carbon dioxide + Coenzyme A + 3-Oxooctanoyl-[acyl-carrier protein]  (chloroplast)
   Genes: Naga_100093g2 or Naga_100001g49 or Naga_100007g48 or Naga_100028g49 or Naga_100002g173

112. enoyl-[acyl-carrier-protein] reductase (nadph, re-specific)[n-c6:0], EC 1.3.1.39
   Proton + Reduced nicotinamide adenine dinucleotide phosphate + trans-Hex-2-enoyl-[acyl-carrier protein] → Nicotinamide adenine dinucleotide phosphate + Hexanoyl-[acyl-carrier protein]  (chloroplast)
   Genes: Naga_101053g1

Genes: Naga_100113g7, Naga_101053g1, Naga_100077g15, Naga_100026g60, Naga_102381g1, Naga_102202g1, Naga_100966g2, Naga_100016g70, Naga_100148g2, Naga_100265g3, Naga_100005g136, Naga_100037g12, Naga_100144g2, Naga_100034g29, Naga_100024g16, Naga_103117g1, Naga_102909g1, Naga_102303g1, Naga_101811g1, Naga_100046g34, Naga_100014g59, Naga_101051g1, Naga_100158g20, Naga_100012g66, Naga_100713g1, Naga_100649g1, Naga_100021g41, Naga_100025g40, Naga_100211g2, Naga_100884g2, Naga_100011g47, Naga_100086g24, Naga_100174g4, Naga_100013g52, Naga_100001g171, Naga_101525g2, Naga_100093g2, Naga_100001g49, Naga_100007g48, Naga_100028g49, Naga_100466g3, Naga_100116g18, Naga_100078g17, Naga_100268g10, Naga_100002g173, Naga_100405g2, Naga_101364g2, Naga_100028g54